Pyruvate metabolism in Edwardsiella tarda ATCC 23685
Subsystem of AGORA 1.03 Edwardsiella tarda ATCC 23685, a genome-scale metabolic model of Edwardsiella tarda ATCC 23685. It holds 17 reactions and 28 genes.

- Aminoacetaldehyde + H2O + NAD+ ⇌ Glycine + 2 H+ + NADH in the cytosol. aldehyde dehydrogenase (aminoacetaldehyde, nad[c]), encoded by 500638.3.peg.2719.
- acetaldehyde + CoA + NAD+ ⇌ Acetyl-CoA + H+ + NADH in the cytosol. acetaldehyde dehydrogenase (acetylating) (EC 1.2.1.10), encoded by 500638.3.peg.2463.
- Acetyl-CoA + Carboxybiotin-carboxyl-carrier protein → Holocarboxylase (biotin covalent bound to Lys residue of apoC) + Malonyl-CoA in the cytosol. Acetyl-CoA:carbon-dioxide ligase (ADP-forming), encoded by 500638.3.peg.1558 and 500638.3.peg.629.
- Acetyl-CoA + CO2 + Reduced ferredoxin ⇌ CoA + Oxidized ferredoxin + H+ + pyruvate in the cytosol. Pyruvate-flavodoxin oxidoreductase (EC 1.2.7.-), encoded by 500638.3.peg.1665 or (500638.3.peg.722 and 500638.3.peg.723).
- (R)-lactate + NAD+ ⇌ H+ + NADH + pyruvate in the cytosol. D-Lactate Dehydrogenase (EC 1.1.1.28), encoded by 500638.3.peg.2020 or 500638.3.peg.729.
- CoA + pyruvate → Acetyl-CoA + Formate in the cytosol. pyruvate formate lyase (EC 2.3.1.54), encoded by (500638.3.peg.1112 and 500638.3.peg.1113) or (500638.3.peg.1245 and 500638.3.peg.1246) or 500638.3.peg.1906 or (500638.3.peg.328 and 500638.3.peg.329) or 500638.3.peg.954.
- Acetyl-CoA + phosphate ⇌ Acetyl phosphate + CoA in the cytosol. phosphotransacetylase (EC 2.3.1.8), encoded by 500638.3.peg.1543.
- acetate + ATP ⇌ Acetyl phosphate + ADP in the cytosol. acetate kinase (EC 2.7.2.1, 2.7.2.15), encoded by 500638.3.peg.1542 or 500638.3.peg.884.
- CO2 + NADH + Succinyl-CoA → 2-Oxoglutarate + CoA + NAD+ in the cytosol. 2-Oxogluterate synthase, encoded by 500638.3.peg.1741 and 500638.3.peg.1742.
- D-Glyceraldehyde + H+ + NADH ⇌ Glycerol + NAD+ in the cytosol. alcohol dehydrogenase (glycerol) (EC 1.1.1.21, 1.1.1.72), encoded by 500638.3.peg.2463 or 500638.3.peg.645.
- (S)-malate(2-) + NADP+ → CO2 + NADPH + pyruvate in the cytosol. Malic Enzyme (NADP) (EC 1.1.1.40), encoded by 500638.3.peg.2108.
- Dihydroxyacetone phosphate → methylglyoxal + phosphate in the cytosol. Methylglyoxal Synthase (EC 4.2.3.3), encoded by 500638.3.peg.2253.
- Reduced glutathione + methylglyoxal → (R)-S-lactoylglutathionate(1-) in the cytosol. Lactoylglutathione Lyase (EC 4.4.1.5), encoded by 500638.3.peg.805.
- H2O + (R)-S-lactoylglutathionate(1-) → Reduced glutathione + H+ + (R)-lactate in the cytosol. Hydroxyacylglutathione Hydrolase (EC 3.1.2.6), encoded by 500638.3.peg.1983.
- 2 Ferricytochrome c + (R)-lactate → 2 Ferrocytochrome C + 2 H+ + pyruvate in the cytosol. D-Lactate dehydrogenase irreversible, encoded by 500638.3.peg.2020 or 500638.3.peg.729.
- (R)-lactate + Ubiquinone-8 → pyruvate + Ubiquinol-8 in the cytosol. D-lactate dehydrogenase, encoded by 500638.3.peg.2020 or 500638.3.peg.729.
- H+ + Oxaloacetate + phosphate ⇌ CO2 + H2O + Phosphoenolpyruvate in the cytosol. phosphoenolpyruvate carboxylase, reversible, encoded by 500638.3.peg.47.

Genes: 500638.3.peg.2719, 500638.3.peg.2463, 500638.3.peg.1558, 500638.3.peg.629, 500638.3.peg.1542, 500638.3.peg.884, 500638.3.peg.1741, 500638.3.peg.1742, 500638.3.peg.645, 500638.3.peg.2020, 500638.3.peg.729, 500638.3.peg.1983, 500638.3.peg.805, 500638.3.peg.2108, 500638.3.peg.2253, 500638.3.peg.1112, 500638.3.peg.1113, 500638.3.peg.1245, 500638.3.peg.1246, 500638.3.peg.1906, 500638.3.peg.328, 500638.3.peg.329, 500638.3.peg.954, 500638.3.peg.1665, 500638.3.peg.722, 500638.3.peg.723, 500638.3.peg.47, 500638.3.peg.1543